One subsystem of Gut microbiome atlas model msp_0082c, a genome-scale metabolic model of Providencia rettgeri 2 (metagenomic species pangenome msp_0082c): 12 reactions.
The model file names no subsystems; reactions are grouped by the subsystem or pathway that their identifiers have in BiGG, VMH, KEGG or MetaCyc, so a group may be only a fragment of its pathway.

- Pyruvate + H+ + Glyceraldehyde3-phosphate → CO2 + 1-deoxy-D-xylulose5-phosphate in the cytosol. 1-Deoxy-D-xylulose-5-phosphate pyruvate-lyase (carboxylating) (EC 2.2.1.7), no gene assigned.
- L-Cysteine + C15811 ⇌ L-Alanine + C15812 in the cytosol. L-cysteine:[ThiI] sulfurtransferase (EC 2.8.1.7), no gene assigned.
- H2O + TPP → Phosphate + H+ + Thiamine phosphate in the cytosol. Thiamin diphosphate phosphohydrolase (EC 3.6.1.15), no gene assigned.
- ATP + Thiamine phosphate ⇌ ADP + TPP in the cytosol. ATP:thiamin-phosphate phosphotransferase (EC 2.7.4.16), no gene assigned.
- ATP + TPP ⇌ ADP + Thiamin triphosphate in the cytosol. ATP:thiamin pyrophosphotransferase (EC 2.7.4.15, 2.7.6.2), no gene assigned.
- H2O + Thiamine phosphate → Phosphate + H+ + Thiamin in the cytosol. thiamin phosphatase, extracellular (EC 3.1.3.-, 3.1.3.2), no gene assigned.
- ATP + Thiamin → AMP + TPP in the cytosol. ATP:thiamin pyrophosphotransferase (EC 2.7.6.2), no gene assigned.
- H2O + Thiamin → H+ + Toxopyrimidine + 4-Methyl-5--2-hydroxyethyl-thiazole in the cytosol. Thiamin hydrolase (EC 3.5.99.2), no gene assigned.
- ATP + Toxopyrimidine → ADP + 4-Amino-5-phosphomethyl-2-methylpyrimidine in the cytosol. ATP:4-amino-5-hydroxymethyl-2-methylpyrimidine 5-phosphotransferase (EC 2.7.1.49), no gene assigned.
- ATP + 4-Amino-5-phosphomethyl-2-methylpyrimidine ⇌ ADP + 4-Amino-2-methyl-5-diphosphomethylpyrimidine in the cytosol. ATP:4-amino-2-methyl-5-phosphomethylpyrimidine phosphotransferase (EC 2.7.4.7), no gene assigned.
- H+ + 4-Methyl-5--2-phosphoethyl-thiazole + 4-Amino-2-methyl-5-diphosphomethylpyrimidine ⇌ PPi + Thiamine phosphate in the cytosol. 2-Methyl-4-amino-5-hydroxymethylpyrimidine-diphosphate:4-methyl-5- (EC 2.5.1.3), no gene assigned.
- ATP + 4-Methyl-5--2-hydroxyethyl-thiazole → ADP + 4-Methyl-5--2-phosphoethyl-thiazole in the cytosol. ATP:4-methyl-5-(2-hydroxyethyl)-thiazole 2-phosphotransferase (EC 2.7.1.50), no gene assigned.

Subsystem: Thiamine metabolism